One subsystem of Clostridium_tetani_E88_SEED_model (yw595/SEED), a genome-scale metabolic model of Clostridium tetani E88: 3 reactions and 2 genes.

1. MECDPDH
   NADH + H+ + 2-C-methyl-D-erythritol2-4-cyclodiphosphate -> H2O + NAD + 1-Hydroxy-2-methyl-2-butenyl 4-diphosphate  (cytosol)
   Genes: peg.1122

2. 1-hydroxy-2-methyl-2-(E)-butenyl 4-diphosphate reductase (ipdp), EC 1.17.1.2
   NADH + H+ + 1-Hydroxy-2-methyl-2-butenyl 4-diphosphate -> H2O + NAD + Isopentenyldiphosphate  (cytosol)
   Genes: peg.1163

3. 1-hydroxy-2-methyl-2-(E)-butenyl 4-diphosphate reductase (dmpp), EC 1.17.1.2
   NADH + H+ + 1-Hydroxy-2-methyl-2-butenyl 4-diphosphate -> H2O + NAD + DMAPP  (cytosol)
   Genes: peg.1163

Genes: peg.1163, peg.1122

Subsystem: Isoprenoid Biosynthesis